One subsystem of FNED7-bin-1_model_KBase_model (celawson87/reverseEcology), a genome-scale metabolic model of an organism or community that the file does not name: 17 reactions and 18 genes.
The model file names no subsystems; reactions are grouped by the subsystem or pathway that their identifiers have in BiGG, VMH, KEGG or MetaCyc, so a group may be only a fragment of its pathway.

reaction | equation | compartment | EC | gene rule | PMID
L arogenate NADP oxidoreductase | NADP + Pretyrosine → NADPH + CO2 + L-Tyrosine | cytosol_0 | 1.3.1.78, 1.3.1.79 | FNED7-bin-1.genome.CDS.2787 | -
ATP:shikimate 3-phosphotransferase | ATP + Shikimate ⇌ ADP + H+ + 3-phosphoshikimate | cytosol_0 | 2.7.1.71 | FNED7-bin-1.genome.CDS.2845 | -
Phosphoenolpyruvate 3 phosphoshikimate 5 O 1 carboxyvinyl transferase | Phosphoenolpyruvate + 3-phosphoshikimate ⇌ Phosphate + 5-O--1-Carboxyvinyl-3-phosphoshikimate | cytosol_0 | 2.5.1.19 | FNED7-bin-1.genome.CDS.1569 | -
5 O 1 Carboxyvinyl 3 phosphoshikimate phosphate lyase chorismate forming | 5-O--1-Carboxyvinyl-3-phosphoshikimate → Phosphate + Chorismate | cytosol_0 | 4.2.3.5 | FNED7-bin-1.genome.CDS.2846 | -
Chorismate pyruvate-lyase (amino-accepting) | L-Glutamine + Chorismate → Pyruvate + L-Glutamate + H+ + Anthranilate | cytosol_0 | 4.1.3.27 | (FNED7-bin-1.genome.CDS.2641) and (FNED7-bin-1.genome.CDS.1980 or FNED7-bin-1.genome.CDS.2414) | -
N 5 Phospho D ribosylanthranilate pyrophosphate phosphoribosyl transferase | Anthranilate + PRPP → PPi + H+ + N-5-phosphoribosyl-anthranilate | cytosol_0 | 2.4.2.18 | FNED7-bin-1.genome.CDS.2885 | -
Chorismate pyruvatemutase | Chorismate → Prephenate | cytosol_0 | 5.4.99.5 | FNED7-bin-1.genome.CDS.2786 | -
prephenate hydro lyase decarboxylating phenylpyruvate forming | H+ + Prephenate → H2O + CO2 + Phenylpyruvate | cytosol_0 | 4.2.1.51, 4.2.1.91 | FNED7-bin-1.genome.CDS.1984 | -
chorismate pyruvate lyase amino accepting anthranilate forming | NH3 + Chorismate → H2O + Pyruvate + H+ + Anthranilate | cytosol_0 | 4.1.3.27 | (FNED7-bin-1.genome.CDS.2414 or FNED7-bin-1.genome.CDS.1980) and (FNED7-bin-1.genome.CDS.2641) | -
Shikimate NADP 3 oxidoreductase | NADP + Shikimate ⇌ NADPH + H+ + 3-Dehydroshikimate | cytosol_0 | 1.1.1.25, 1.1.1.282 | FNED7-bin-1.genome.CDS.2848 | -
Phosphoenolpyruvate D erythrose 4 phosphate C 1 carboxyvinyltransferase phosphate hydrolysing 2 carboxy 2 oxoethyl forming | H2O + Phosphoenolpyruvate + D-Erythrose4-phosphate → Phosphate + DAHP | cytosol_0 | 2.5.1.54, 4.1.2.15 | FNED7-bin-1.genome.CDS.2706 | -
2 Dehydro 3 deoxy D arabino heptonate 7 phosphate phosphate lyase cyclyzing | DAHP → Phosphate + 5-Dehydroquinate | cytosol_0 | 4.2.3.4 | FNED7-bin-1.genome.CDS.2844 or FNED7-bin-1.genome.CDS.1914 | -
3-Dehydroquinate hydro-lyase | 5-Dehydroquinate → H2O + 3-Dehydroshikimate | cytosol_0 | 4.2.1.10 | FNED7-bin-1.genome.CDS.2843 | -
1 2 Carboxyphenylamino 1 deoxy D ribulose 5 phosphate carboxy lyasecyclizing | H+ + 1-(2-carboxyphenylamino)-1-deoxyribulose 5-phosphate → H2O + CO2 + Indoleglycerol phosphate | cytosol_0 | 4.1.1.48 | FNED7-bin-1.genome.CDS.2639 | -
1S 2R 1 C indol 3 ylglycerol 3 phosphate D glyceraldehyde 3 phosphate lyase | Indoleglycerol phosphate ⇌ Glyceraldehyde3-phosphate + indol | cytosol_0 | 4.1.2.8, 4.2.1.20 | (FNED7-bin-1.genome.CDS.2638) and (FNED7-bin-1.genome.CDS.2637) | -
L serine hydro lyase adding indole L tryptophan forming | L-Serine + indol → H2O + L-Tryptophan | cytosol_0 | 4.2.1.122, 4.2.1.20 | (FNED7-bin-1.genome.CDS.2637) and (FNED7-bin-1.genome.CDS.2638) | -
L-arogenate:NAD+ oxidoreductase | NAD + Pretyrosine → NADH + CO2 + L-Tyrosine | cytosol_0 | 1.3.1.43, 1.3.1.79 | FNED7-bin-1.genome.CDS.2787 | -

Genes: FNED7-bin-1.genome.CDS.2638, FNED7-bin-1.genome.CDS.2637, FNED7-bin-1.genome.CDS.2787, FNED7-bin-1.genome.CDS.2845, FNED7-bin-1.genome.CDS.2844, FNED7-bin-1.genome.CDS.1914, FNED7-bin-1.genome.CDS.2641, FNED7-bin-1.genome.CDS.1980, FNED7-bin-1.genome.CDS.2414, FNED7-bin-1.genome.CDS.2786, FNED7-bin-1.genome.CDS.2848, FNED7-bin-1.genome.CDS.1984, FNED7-bin-1.genome.CDS.2846, FNED7-bin-1.genome.CDS.2885, FNED7-bin-1.genome.CDS.1569, FNED7-bin-1.genome.CDS.2843, FNED7-bin-1.genome.CDS.2706, FNED7-bin-1.genome.CDS.2639

Subsystem: Phenylalanine, tyrosine and tryptophan biosynthesis